One subsystem of NL_bin_38_pep (JianfengLiu1/Biohydrogen_GEMs_iMeta), a genome-scale metabolic model of an organism or community that the file does not name: 22 reactions and 11 genes.
The model file names no subsystems; reactions are grouped by the subsystem or pathway that their identifiers have in BiGG, VMH, KEGG or MetaCyc, so a group may be only a fragment of its pathway.

- 4 Cu+ + 4 H+ + O2 => 4 Copper + 2 H2O in the periplasm. Cuprous Oxidase (Cu+1) (EC 1.16.3), encoded by NL_bin_38_GM000720.
- Fe2+ [cytosol] + H+ [periplasm] => Fe2+ [periplasm] + H+ [cytosol]. Iron (Fe+2) transport out via proton antiport (periplasm), no gene assigned.
- 4 Fe2+ + 4 H+ + O2 => 4 Iron (Fe3+) + 2 H2O in the periplasm. Ferroxidase (EC 1.16.3.1), encoded by NL_bin_38_GM000720.
- ATP [cytosol] + Iron (Fe3+) [periplasm] + H2O [cytosol] => ADP [cytosol] + Iron (Fe3+) [cytosol] + H+ [cytosol] + Phosphate [cytosol]. Iron (III) transport via ABC system (periplasm to cytoplasm) (EC 3.6.3.30), encoded by NL_bin_38_GM000271 or NL_bin_38_GM000530.
- 2 H+ [periplasm] + Magnesium [cytosol] => 2 H+ [cytosol] + Magnesium [periplasm]. Magnesium (Mg+2) transport in/out via proton antiport (periplasm), no gene assigned.
- Ammonium [periplasm] <=> Ammonium [cytosol]. Ammonia reversible transport (periplasm), spontaneous (no gene).
- O2 [periplasm] <=> O2 [cytosol]. O2 transport via diffusion (periplasm), spontaneous (no gene).
- ATP [cytosol] + Cadmium [cytosol] + H2O [cytosol] => ADP [cytosol] + Cadmium [periplasm] + H+ [cytosol] + Phosphate [cytosol]. Cadmium (Cd+2) ABC transporter (periplasm) (EC 3.6.3.3, 3.6.3.46), encoded by NL_bin_38_GM000545.
- Cadmium [periplasm] => Cadmium [cytosol]. Cadmium (+2) transport in via permease (no H+), no gene assigned.
- Cadmium [cytosol] + H+ [periplasm] => Cadmium [periplasm] + H+ [cytosol]. Cadmium (Cd+2) transport out via proton antiport (periplasm), encoded by NL_bin_38_GM000069 or NL_bin_38_GM000236.
- ATP [cytosol] + Co2+ [cytosol] + H2O [cytosol] => ADP [cytosol] + Co2+ [periplasm] + H+ [cytosol] + Phosphate [cytosol]. Cobalt (Co+2) ABC transporter (periplasm), encoded by NL_bin_38_GM000545.
- Co2+ [periplasm] => Co2+ [cytosol]. Cobalt transport in via permease (no H+), no gene assigned.
- Co2+ [cytosol] + H+ [periplasm] => Co2+ [periplasm] + H+ [cytosol]. Cobalt (Co+2) transport out via proton antiport (periplasm), encoded by NL_bin_38_GM000069 or NL_bin_38_GM000236.
- H+ [periplasm] + Potassium [periplasm] => H+ [cytosol] + Potassium [cytosol]. Potassium transport in via proton symport (periplasm), encoded by NL_bin_38_GM001355.
- H+ [periplasm] + Potassium [cytosol] => H+ [cytosol] + Potassium [periplasm]. Potassium transport out via proton antiport (periplasm), encoded by NL_bin_38_GM000258.
- H+ [periplasm] + Manganese [cytosol] => H+ [cytosol] + Manganese [periplasm]. Manganese (Mn+2) transport out via proton antiport (periplasm), encoded by NL_bin_38_GM000069 or NL_bin_38_GM000236.
- ATP [cytosol] + H2O [cytosol] + Manganese [periplasm] => ADP [cytosol] + H+ [cytosol] + Manganese [cytosol] + Phosphate [cytosol]. Manganese Mn2 transport via ABC system periplasm (EC 3.6.3.35), encoded by NL_bin_38_GM000328 and NL_bin_38_GM000329 and NL_bin_38_GM000330.
- H+ [periplasm] + Nickel [cytosol] => H+ [cytosol] + Nickel [periplasm]. Nickle (Ni+2) transport out via proton antiport (periplasm), encoded by NL_bin_38_GM000069 or NL_bin_38_GM000236.
- Nickel [periplasm] => Nickel [cytosol]. Nickel (+2) transport in via permease (no H+), no gene assigned.
- ATP [cytosol] + H2O [cytosol] + Zinc [cytosol] => ADP [cytosol] + H+ [cytosol] + Phosphate [cytosol] + Zinc [periplasm]. Zinc (Zn+2) ABC transporter, efflux (periplasm) (EC 3.6.3.5), encoded by NL_bin_38_GM000545.
- ATP [cytosol] + H2O [cytosol] + Zinc [periplasm] => ADP [cytosol] + H+ [cytosol] + Phosphate [cytosol] + Zinc [cytosol]. Zinc (Zn+2) transport via ABC system (periplasm) (EC 3.6.3.5), encoded by NL_bin_38_GM000329 or (NL_bin_38_GM000328 and NL_bin_38_GM000329 and NL_bin_38_GM000330).
- H+ [periplasm] + Zinc [cytosol] => H+ [cytosol] + Zinc [periplasm]. Zinc (Zn+2) transport out via proton antiport (periplasm), encoded by NL_bin_38_GM000069 or NL_bin_38_GM000236.

Subsystem: Inorganic Ion Transport and Metabolism